One subsystem of Lactobacillus paracasei subsp. tolerans DSM 20258 (Tjmoutinho/Lactobacillus), a genome-scale metabolic model of Lacticaseibacillus paracasei subsp. tolerans DSM 20258: 3 reactions and 6 genes.
The model file names no subsystems; reactions are grouped by the subsystem or pathway that their identifiers have in BiGG, VMH, KEGG or MetaCyc, so a group may be only a fragment of its pathway.

1. ATP:D-fructose-6-phosphate 1-phosphotransferase, EC 2.7.1.11
   ATP + D-fructose-6-phosphate <=> ADP + H+ + D-fructose-1,6-bisphosphate  (cytosol)
   Genes: 1423830_._3_._peg_._198 or 1423830_._3_._peg_._2214

2. D-Fructose-1,6-bisphosphate 1-phosphohydrolase, EC 3.1.3.11
   H2O + D-fructose-1,6-bisphosphate => Phosphate + D-fructose-6-phosphate  (cytosol)
   Genes: 1423830_._3_._peg_._1179 or 1423830_._3_._peg_._1180 or 1423830_._3_._peg_._1181

3. D-fructose-1,6-bisphosphate D-glyceraldehyde-3-phosphate-lyase (glycerone-phosphate-forming), EC 4.1.2.13
   D-fructose-1,6-bisphosphate <=> Glycerone-phosphate + Glyceraldehyde3-phosphate  (cytosol)
   Genes: 1423830_._3_._peg_._2665

Genes: 1423830_._3_._peg_._198, 1423830_._3_._peg_._2214, 1423830_._3_._peg_._1179, 1423830_._3_._peg_._1180, 1423830_._3_._peg_._1181, 1423830_._3_._peg_._2665

Subsystem: Methane metabolism